Alternate Carbon Metabolism in an organism or community that the file does not name
Subsystem of ModelinRefCondition_4mop_c (bgoli/cbmpy-dev), a genome-scale metabolic model of an organism or community that the file does not name. It holds 19 reactions.
The model file names no subsystems; reactions are grouped by the subsystem or pathway that their identifiers have in BiGG, VMH, KEGG or MetaCyc, so a group may be only a fragment of its pathway.

- alpha-D-Galactose 1-phosphate + UDPglucose <-> UDPgalactose + D-Glucose 1-phosphate in the cytosol. UDPglucose--hexose-1-phosphate uridylyltransferase (EC 2.7.7.12), no gene assigned.
- D-Glucose 1-phosphate <-> D-Glucose 6-phosphate in the cytosol. phosphoglucomutase (EC 5.4.2.2, 5.4.2.5, 5.4.2.8), no gene assigned.
- UDPglucose <-> UDPgalactose in the cytosol. UDPglucose 4-epimerase (EC 5.1.3.2), no gene assigned.
- H+ + NADH + L-Lactaldehyde <-> NAD+ + (S)-Propane-1,2-diol in the cytosol. lacaldehyde reductase (S-propane-1,2-diol forming) (EC 1.1.1.77), no gene assigned.
- ATP + D-Fructose -> ADP + H+ + D-Fructose 6-phosphate in the cytosol. D-fructokinase // D-fructose(D-mannose)kinase // fructokinase // fructokinase (phosphorylating) (EC 2.7.1.1, 2.7.1.4), no gene assigned.
- D-Mannose 6-phosphate <-> D-Fructose 6-phosphate in the cytosol. mannose-6-phosphate isomerase (EC 5.3.1.8), no gene assigned.
- alpha-D-Ribose 1-phosphate <-> alpha-D-Ribose 5-phosphate in the cytosol. phosphopentomutase (EC 5.4.2, 5.4.2.2, 5.4.2.7), no gene assigned.
- H2O + 2-Phosphoglycolate -> Phosphate + Glycolate in the cytosol. Phosphoglycolate phosphatase (EC 3.1.3.18), no gene assigned.
- D-Mannose 1-phosphate <-> D-Mannose 6-phosphate in the cytosol. phosphomannomutase (EC 5.4.2.8), no gene assigned.
- ATP + Deoxyribose -> ADP + H+ + 2-Deoxy-D-ribose 5-phosphate in the cytosol. Deoxyribokinase (EC 2.7.1.15), no gene assigned.
- 2-Deoxy-D-ribose 5-phosphate -> Acetaldehyde + Glyceraldehyde 3-phosphate in the cytosol. deoxyribose-phosphate aldolase (EC 4.1.2.4), no gene assigned.
- H+ + NADH + D-Glyceraldehyde <-> NAD+ + Glycerol in the cytosol. alcohol dehydrogenase (glycerol) (EC 1.1.1.21, 1.1.1.72), no gene assigned.
- NAD+ + Glycerol -> H+ + NADH + Dihydroxyacetone in the cytosol. Glycerol dehydrogenase (EC 1.1.1.6), no gene assigned.
- ATP + Glycerol -> ADP + H+ + Glycerol 3-phosphate in the cytosol. glycerol kinase (EC 2.7.1.30), no gene assigned.
- NAD+ + Glycerol 3-phosphate <-> H+ + NADH + Dihydroxyacetone phosphate in the cytosol. glycerol-3-phosphate dehydrogenase (NAD) (EC 1.1.1.94), no gene assigned.
- ATP + D-Tagatose 6-phosphate -> ADP + H+ + D-Tagatose 1,6-biphosphate in the cytosol. Phosphofructokinase (2) (EC 2.7.1.11, 2.7.1.144, 2.7.1.56), no gene assigned.
- H2O + Cytidine -> Cytosine + D-Ribose in the cytosol. Cytidine hydrolase (EC 3.2.2.3, 3.2.2.8), no gene assigned.
- ATP + D-Ribose -> ADP + H+ + alpha-D-Ribose 5-phosphate in the cytosol. ribokinase (EC 2.7.1.15), no gene assigned.
- H+ + NADH + 2-Hydroxy-3-oxopropanoate <-> NAD+ + (R)-Glycerate in the cytosol. tartronate semialdehyde reductase (EC 1.1.1, 1.1.1.60), no gene assigned.